Cardiolipin Biosynthesis CL(18:2(9Z,12Z)/18:3(9Z,12Z,15Z)/18:3(9Z,12Z,15Z)/22:1(13Z)) (SMP0099757, PW100780)

Organism: Drosophila melanogaster
Category: Metabolic

Summary
Cardiolipin (CL) is an important component of the inner mitochondrial membrane where it constitutes about 20% of the total lipid composition. It is essential for the optimal function of numerous enzymes that are involved in mitochondrial energy metabolism (Wikipedia). Cardiolipin biosynthesis occurs mainly in the mitochondria, but there also exists an alternative synthesis route for CDP-diacylglycerol that takes place in the endoplasmic reticulum. This second route may supplement this pathway. All membrane-localized enzymes are coloured dark green in the image. First, dihydroxyacetone phosphate (or glycerone phosphate) from glycolysis is used by the cytosolic enzyme glycerol-3-phosphate dehydrogenase [NAD(+)] to synthesize sn-glycerol 3-phosphate. Second, the mitochondrial outer membrane enzyme glycerol-3-phosphate acyltransferase esterifies an acyl-group to the sn-1 position of sn-glycerol 3-phosphate to form 1-acyl-sn-glycerol 3-phosphate (lysophosphatidic acid or LPA). Third, the enzyme 1-acyl-sn-glycerol-3-phosphate acyltransferase converts LPA into phosphatidic acid (PA or 1,2-diacyl-sn-glycerol 3-phosphate) by esterifying an acyl-group to the sn-2 position of the glycerol backbone. PA is then transferred to the inner mitochondrial membrane to continue cardiolipin synthesis. Fourth, magnesium-dependent phosphatidate cytidylyltransferase catalyzes the conversion of PA into CDP-diacylglycerol. Fifth, CDP-diacylglycerol--glycerol-3-phosphate 3-phosphatidyltransferase synthesizes phosphatidylglycerophosphate (PGP). Sixth, phosphatidylglycerophosphatase and protein-tyrosine phosphatase dephosphorylates PGP to form phosphatidylglycerol (PG). Last, cardiolipin synthase catalyzes the synthesis of cardiolipin by transferring a phosphatidyl group from a second CDP-diacylglycerol to PG. It requires a divalent metal cation cofactor.

Proteins
Phosphatidate cytidylyltransferase (CdsA-RA, B6IDT4); BcDNA.GH07066 (mino, Q9Y137); 1-acyl-sn-glycerol-3-phosphate acyltransferase (Agpat1, Q9VYJ4); Glycerol-3-phosphate dehydrogenase [NAD(+)], cytoplasmic (Gpdh, Q9VML0); CDP-diacylglycerol--glycerol-3-phosphate 3-phosphatidyltransferase (PL D, Q9VE36); Phosphatidylglycerophosphatase and protein-tyrosine phosphatase 1 (PTPMT1, Q9VCI6); Probable cardiolipin synthase (CMP-forming) (CLS, Q9VBN4)

Metabolites
CDP-DG(18:2(9Z,12Z)/18:3(9Z,12Z,15Z)); CDP-DG(18:3(9Z,12Z,15Z)/22:1(13Z)); CL(18:2(9Z,12Z)/18:3(9Z,12Z,15Z)/18:3(9Z,12Z,15Z)/22:1(13Z)); Coenzyme A; Cytidine monophosphate; Cytidine triphosphate; Dihydroxyacetone phosphate; Glycerol 3-phosphate; Hydrogen Ion; LPA(18:2(9Z,12Z)/0:0); Linoleoyl-CoA; NAD; NADH; PA(18:2(9Z,12Z)/18:3(9Z,12Z,15Z)); PG(18:2(9Z,12Z)/18:3(9Z,12Z,15Z)); PGP(18:2(9Z,12Z)/18:3(9Z,12Z,15Z)); Phosphate; Pyrophosphate; Water; alpha-Linolenoyl-CoA

Steps
1. NADH + Dihydroxyacetone phosphate + Hydrogen Ion => NAD + Glycerol 3-phosphate; catalysed by Glycerol-3-phosphate dehydrogenase [NAD(+)], cytoplasmic (Gpdh)
2. Linoleoyl-CoA + Glycerol 3-phosphate => Coenzyme A + LPA(18:2(9Z,12Z)/0:0); catalysed by BcDNA.GH07066 (mino)
3. alpha-Linolenoyl-CoA + LPA(18:2(9Z,12Z)/0:0) => PA(18:2(9Z,12Z)/18:3(9Z,12Z,15Z)) + Coenzyme A; catalysed by 1-acyl-sn-glycerol-3-phosphate acyltransferase (Agpat1)
4. Transport: PA(18:2(9Z,12Z)/18:3(9Z,12Z,15Z)) [Mitochondrial Outer Membrane] => PA(18:2(9Z,12Z)/18:3(9Z,12Z,15Z)) [Mitochondrial Inner Membrane]
5. PA(18:2(9Z,12Z)/18:3(9Z,12Z,15Z)) + Cytidine triphosphate => CDP-DG(18:2(9Z,12Z)/18:3(9Z,12Z,15Z)) + Pyrophosphate; catalysed by Phosphatidate cytidylyltransferase (CdsA-RA); EC 2.7.7.41
6. CDP-DG(18:2(9Z,12Z)/18:3(9Z,12Z,15Z)) + Glycerol 3-phosphate => Cytidine monophosphate + PGP(18:2(9Z,12Z)/18:3(9Z,12Z,15Z)); catalysed by CDP-diacylglycerol--glycerol-3-phosphate 3-phosphatidyltransferase (PL D); EC 2.7.8.5
7. Water + PGP(18:2(9Z,12Z)/18:3(9Z,12Z,15Z)) => PG(18:2(9Z,12Z)/18:3(9Z,12Z,15Z)) + Phosphate; catalysed by Phosphatidylglycerophosphatase and protein-tyrosine phosphatase 1 (PTPMT1)
8. CDP-DG(18:3(9Z,12Z,15Z)/22:1(13Z)) + PG(18:2(9Z,12Z)/18:3(9Z,12Z,15Z)) => Cytidine monophosphate + CL(18:2(9Z,12Z)/18:3(9Z,12Z,15Z)/18:3(9Z,12Z,15Z)/22:1(13Z)); catalysed by Probable cardiolipin synthase (CMP-forming) (CLS)

Linked pathways
Glycolysis via Dihydroxyacetone phosphate